Thiamine metabolism in Ligilactobacillus salivarius
Subsystem of Lactobacillus salivarius strain An84 (Tjmoutinho/Lactobacillus), a genome-scale metabolic model of Ligilactobacillus salivarius. It holds 6 reactions and 5 genes.
The model file names no subsystems; reactions are grouped by the subsystem or pathway that their identifiers have in BiGG, VMH, KEGG or MetaCyc, so a group may be only a fragment of its pathway.

1. ATP:thiamine diphosphotransferase, EC 2.7.6.2
   ATP + Thiamin <=> AMP + TPP + H+  (cytosol)
   Genes: 1624__SBML_DOTNSBML_DOT__peg_._1213

2. ATP:thiamin-phosphate phosphotransferase, EC 2.7.4.16
   ATP + H+ + Thiamine phosphate <=> ADP + TPP  (cytosol)
   Genes: 1624__SBML_DOTNSBML_DOT__peg_._1464

3. Thiamin hydrolase, EC 3.5.99.2
   H2O + Thiamin => H+ + Toxopyrimidine + 4-Methyl-5--2-hydroxyethyl-thiazole  (cytosol)
   Genes: 1624__SBML_DOTNSBML_DOT__peg_._78

4. ATP:4-amino-5-hydroxymethyl-2-methylpyrimidine 5-phosphotransferase, EC 2.7.1.49
   ATP + Toxopyrimidine <=> ADP + H+ + 4-Amino-5-phosphomethyl-2-methylpyrimidine  (cytosol)
   Genes: 1624__SBML_DOTNSBML_DOT__peg_._1996

5. ATP:4-amino-2-methyl-5-phosphomethylpyrimidine phosphotransferase, EC 2.7.4.7
   ATP + H+ + 4-Amino-5-phosphomethyl-2-methylpyrimidine <=> ADP + 4-Amino-2-methyl-5-diphosphomethylpyrimidine  (cytosol)
   Genes: 1624__SBML_DOTNSBML_DOT__peg_._1996

6. 1-Deoxy-D-xylulose-5-phosphate pyruvate-lyase (carboxylating), EC 2.2.1.7
   Pyruvate + H+ + Glyceraldehyde3-phosphate => CO2 + 1-deoxy-D-xylulose5-phosphate  (cytosol)
   Genes: 1624__SBML_DOTNSBML_DOT__peg_._193

Genes: 1624__SBML_DOTNSBML_DOT__peg_._1996, 1624__SBML_DOTNSBML_DOT__peg_._1213, 1624__SBML_DOTNSBML_DOT__peg_._78, 1624__SBML_DOTNSBML_DOT__peg_._193, 1624__SBML_DOTNSBML_DOT__peg_._1464